# Cardiolipin Biosynthesis CL(i-12:0/14:0/18:2(9Z,11Z)/19:0) (SMP0231000)

Organism: Homo sapiens
Category: Metabolite Pathway / Metabolic

## Summary
Cardiolipin (CL) is an important component of the inner mitochondrial membrane where it constitutes about 20% of the total lipid composition. It is essential for the optimal function of numerous enzymes that are involved in mitochondrial energy metabolism (Wikipedia). Cardiolipin biosynthesis occurs mainly in the mitochondria, but there also exists an alternative synthesis route for CDP-diacylglycerol that takes place in the endoplasmic reticulum. This second route may supplement this pathway. All membrane-localized enzymes are coloured dark green in the image. First, dihydroxyacetone phosphate (or glycerone phosphate) from glycolysis is used by the cytosolic enzyme glycerol-3-phosphate dehydrogenase [NAD(+)] to synthesize sn-glycerol 3-phosphate. Second, the mitochondrial outer membrane enzyme glycerol-3-phosphate acyltransferase esterifies an acyl-group to the sn-1 position of sn-glycerol 3-phosphate to form 1-acyl-sn-glycerol 3-phosphate (lysophosphatidic acid or LPA). Third, the enzyme 1-acyl-sn-glycerol-3-phosphate acyltransferase converts LPA into phosphatidic acid (PA or 1,2-diacyl-sn-glycerol 3-phosphate) by esterifying an acyl-group to the sn-2 position of the glycerol backbone. PA is then transferred to the inner mitochondrial membrane to continue cardiolipin synthesis. Fourth, magnesium-dependent phosphatidate cytidylyltransferase catalyzes the conversion of PA into CDP-diacylglycerol. Fifth, CDP-diacylglycerol--glycerol-3-phosphate 3-phosphatidyltransferase synthesizes phosphatidylglycerophosphate (PGP). Sixth, phosphatidylglycerophosphatase and protein-tyrosine phosphatase dephosphorylates PGP to form phosphatidylglycerol (PG). Last, cardiolipin synthase catalyzes the synthesis of cardiolipin by transferring a phosphatidyl group from a second CDP-diacylglycerol to PG. It requires a divalent metal cation cofactor.

## Reactions among these elements
1. Dihydroxyacetone phosphate + NADH => Glycerol 3-phosphate + NAD; enzyme: Glycerol-3-phosphate dehydrogenase [NAD(+)], cytoplasmic (GPD1)
2. Isododecanoyl-CoA + Glycerol 3-phosphate => Coenzyme A + LysoPA(i-12:0/0:0); enzyme: Glycerol-3-phosphate acyltransferase (GPAM)

## Proteins
Glycerol-3-phosphate dehydrogenase [NAD(+)], cytoplasmic (GPD1, P21695); 1-Acyl-sn-glycerol-3-phosphate acyltransferase epsilon (AGPAT5, Q9NUQ2); Phosphatidate cytidylyltransferase 2 (CDS2, O95674); CDP-diacylglycerol--glycerol-3-phosphate 3-phosphatidyltransferase, mitochondrial (PGS1, Q32NB8); Phosphatidylglycerophosphatase and protein-tyrosine phosphatase 1 (PTPMT1, Q8WUK0); Cardiolipin synthase (CRLS1, Q9UJA2); Glycerol-3-phosphate acyltransferase

## Genes in the diagram
GPAM

## Metabolites
Coenzyme A; Cytidine monophosphate; Cytidine triphosphate; Dihydroxyacetone phosphate; Glycerol 3-phosphate; Hydrogen Ion; Isododecanoyl-CoA; LysoPA(i-12:0/0:0); NAD; NADH; PG(16:0/16:0); Phosphate; Pyrophosphate; Tetradecanoyl-CoA ; Water

## References
PMID 16678169, PMID 21173190, PMID 22409430, PMID 16460752, PMID 24549054, PMID 7772607, PMID 14702039, PMID 17974005